output_pathwaytools_sf301 (PaulineGHG/aucomana): UDP-N-acetyl-D-glucosamine biosynthesis II
Organism: an organism or community that the file does not name
4 reactions and 4 genes.

1. glucokinase (GLUCOKIN-RXN)
   D-glucopyranose + ATP -> D-glucopyranose 6-phosphate + ADP + H+  (cytosol)
   Genes: SF2454

2. glucosephosphate isomerase (PGLUCISOM-RXN)
   D-glucopyranose 6-phosphate <-> β-D-fructofuranose 6-phosphate  (cytosol)
   Genes: SF4180

3. L-glutamine:D-fructose-6-phosphate aminotransferase (L-GLN-FRUCT-6-P-AMINOTRANS-RXN)
   β-D-fructofuranose 6-phosphate + L-glutamine <-> D-glucosamine 6-phosphate + L-glutamate  (cytosol)
   Genes: SF3809

4. N-acetyl glucosamine-1-phosphate uridyltransferase (NAG1P-URIDYLTRANS-RXN)
   UTP + H+ + N-acetyl-α-D-glucosamine 1-phosphate -> UDP-N-acetyl-α-D-glucosamine + diphosphate  (cytosol)
   Genes: SF3810

Genes: SF2454, SF3809, SF3810, SF4180